Cardiolipin Biosynthesis CL(18:0/16:1(9Z)/18:1(11Z)/18:1(9Z)) (SMP0027988, PW028865)

Organism: Homo sapiens
Category: Metabolic

Reactions and transport:
1. NADH + Dihydroxyacetone phosphate + Hydrogen Ion => NAD + Glycerol 3-phosphate; catalysed by Glycerol-3-phosphate dehydrogenase [NAD(+)], cytoplasmic (GPD1)
2. Stearoyl-CoA + Glycerol 3-phosphate => Coenzyme A + LPA(18:0/0:0); catalysed by Glycerol-3-phosphate acyltransferase 1, mitochondrial (GPAM)
3. LPA(18:0/0:0) + Palmitoleyl-CoA => Coenzyme A + PA(18:0/16:1(9Z)); catalysed by 1-acyl-sn-glycerol-3-phosphate acyltransferase epsilon (AGPAT5)
4. Cytidine triphosphate + PA(18:0/16:1(9Z)) => Pyrophosphate + CDP-DG(18:0/16:1(9Z)); catalysed by Phosphatidate cytidylyltransferase 2 (CDS2); EC 2.7.7.41
5. CDP-DG(18:0/16:1(9Z)) + Glycerol 3-phosphate => Cytidine monophosphate + PGP(18:0/16:1(9Z)); catalysed by CDP-diacylglycerol--glycerol-3-phosphate 3-phosphatidyltransferase, mitochondrial (PGS1); EC 2.7.8.5
6. Water + PGP(18:0/16:1(9Z)) => PG(18:0/16:1(9Z)) + Phosphate; catalysed by Phosphatidylglycerophosphatase and protein-tyrosine phosphatase 1 (PTPMT1)
7. PG(18:0/16:1(9Z)) + CDP-DG(18:1(11Z)/18:1(9Z)) => Cytidine monophosphate + CL(18:0/16:1(9Z)/18:1(11Z)/18:1(9Z)); catalysed by Cardiolipin synthase (CRLS1)

Linked pathways:
Glycolysis via Dihydroxyacetone phosphate

Proteins:
Phosphatidate cytidylyltransferase 2 (CDS2, O95674); Cardiolipin synthase (CRLS1, Q9UJA2); CDP-diacylglycerol--glycerol-3-phosphate 3-phosphatidyltransferase, mitochondrial (PGS1, Q32NB8); Glycerol-3-phosphate acyltransferase 1, mitochondrial (GPAM, Q9HCL2); Glycerol-3-phosphate dehydrogenase [NAD(+)], cytoplasmic (GPD1, P21695); Phosphatidylglycerophosphatase and protein-tyrosine phosphatase 1 (PTPMT1, Q8WUK0); 1-acyl-sn-glycerol-3-phosphate acyltransferase epsilon (AGPAT5, Q9NUQ2)

Metabolites:
CDP-DG(18:0/16:1(9Z)); CDP-DG(18:1(11Z)/18:1(9Z)); CL(18:0/16:1(9Z)/18:1(11Z)/18:1(9Z)); Coenzyme A; Cytidine monophosphate; Cytidine triphosphate; Dihydroxyacetone phosphate; Glycerol 3-phosphate; Hydrogen Ion; LPA(18:0/0:0); NAD; NADH; PA(18:0/16:1(9Z)); PG(18:0/16:1(9Z)); PGP(18:0/16:1(9Z)); Palmitoleyl-CoA; Phosphate; Pyrophosphate; Stearoyl-CoA; Water

Summary:
Cardiolipin (CL) is an important component of the inner mitochondrial membrane where it constitutes about 20% of the total lipid composition. It is essential for the optimal function of numerous enzymes that are involved in mitochondrial energy metabolism. (Wikipedia) Cardiolipin biosynthesis occurs mainly in the mitochondria, but there also exists an alternative synthesis route for CDP-diacylglycerol that takes place in the endoplasmic reticulum. This second route may supplement this pathway. All membrane-localized enzymes are coloured dark green in the image. First, dihydroxyacetone phosphate (or glycerone phosphate) from glycolysis is used by the cytosolic enzyme glycerol-3-phosphate dehydrogenase [NAD(+)] to synthesize sn-glycerol 3-phosphate. Second, the mitochondrial outer membrane enzyme glycerol-3-phosphate acyltransferase esterifies an acyl-group to the sn-1 position of sn-glycerol 3-phosphate to form 1-acyl-sn-glycerol 3-phosphate (lysophosphatidic acid or LPA). Third, the enzyme 1-acyl-sn-glycerol-3-phosphate acyltransferase converts LPA into phosphatidic acid (PA or 1,2-diacyl-sn-glycerol 3-phosphate) by esterifying an acyl-group to the sn-2 position of the glycerol backbone. PA is then transferred to the inner mitochondrial membrane to continue cardiolipin synthesis. Fourth, magnesium-dependent phosphatidate cytidylyltransferase catalyzes the conversion of PA into CDP-diacylglycerol. Fifth, CDP-diacylglycerol--glycerol-3-phosphate 3-phosphatidyltransferase synthesizes phosphatidylglycerophosphate (PGP). Sixth, phosphatidylglycerophosphatase and protein-tyrosine phosphatase dephosphorylates PGP to form phosphatidylglycerol (PG). Last, cardiolipin synthase catalyzes the synthesis of cardiolipin by transferring a phosphatidyl group from a second CDP-diacylglycerol to PG. It requires a divalent metal cation cofactor.

References:
PMID 16678169, PMID 21173190, PMID 22409430, PMID 18238778, PMID 16460752, PMID 24549054, PMID 7772607, PMID 14702039, PMID 17974005